A KEGG organism pathway
Organism: Streptococcus pneumoniae TIGR4 (virulent serotype 4) (Prokaryotes > Bacteria > Bacilli > Streptococcus)
Projected from a reference pathway through KEGG orthologs, so not all of it need apply to this organism.

## Reaction sequence 1
(1) Pyruvate + Thiamin diphosphate => 2-(alpha-Hydroxyethyl)thiamine diphosphate. Pyruvate + Thiamin diphosphate <=> 2-(alpha-Hydroxyethyl)thiamine diphosphate + CO2 (R00014, EC 1.2.4.1). Catalysed by pyruvate dehydrogenase E1 component subunit alpha: SP_1164; pyruvate dehydrogenase E1 component subunit beta: SP_1163.
(2) 2-(alpha-Hydroxyethyl)thiamine diphosphate + Enzyme N6-(lipoyl)lysine <=> [Dihydrolipoyllysine-residue acetyltransferase] S-acetyldihydrolipoyllysine + Thiamin diphosphate (R03270, EC 1.2.4.1). Catalysed by pyruvate dehydrogenase E1 component subunit alpha: SP_1164; pyruvate dehydrogenase E1 component subunit beta: SP_1163.
(3) [Dihydrolipoyllysine-residue acetyltransferase] S-acetyldihydrolipoyllysine <=> Acetyl-CoA + Enzyme N6-(dihydrolipoyl)lysine. Acetyl-CoA + Enzyme N6-(dihydrolipoyl)lysine <=> CoA + [Dihydrolipoyllysine-residue acetyltransferase] S-acetyldihydrolipoyllysine (R02569, EC 2.3.1.12). Catalysed by pyruvate dehydrogenase E2 component (dihydrolipoyllysine-residue acetyltransferase): SP_1162.
Alternative to steps 1-3: Pyruvate => Acetyl-CoA. Pyruvate + CoA + NAD+ <=> Acetyl-CoA + CO2 + NADH + H+ (R00209, EC 1.2.1.104). Catalysed by pyruvate dehydrogenase E1 component subunit alpha: SP_1164; pyruvate dehydrogenase E1 component subunit beta: SP_1163; dihydrolipoyl dehydrogenase: SP_1161; pyruvate dehydrogenase E2 component (dihydrolipoyllysine-residue acetyltransferase): SP_1162.
(4) Enzyme N6-(dihydrolipoyl)lysine <=> Enzyme N6-(lipoyl)lysine. Enzyme N6-(dihydrolipoyl)lysine + NAD+ <=> Enzyme N6-(lipoyl)lysine + NADH + H+ (R07618, EC 1.8.1.4). Catalysed by dihydrolipoyl dehydrogenase: SP_1161.

## Reaction sequence 2
(1) Acetyl-CoA <=> Acetyl phosphate. Acetyl-CoA + Orthophosphate <=> CoA + Acetyl phosphate (R00230, EC 2.3.1.8). Catalysed by phosphate acetyltransferase: pta (SP_1100).
(2) Acetyl phosphate <=> Acetate. ATP + Acetate <=> ADP + Acetyl phosphate (R00315, EC 2.7.2.1). Catalysed by acetate kinase: ackA (SP_2044).

## Further reactions
Phosphoenolpyruvate => Oxaloacetate. Orthophosphate + Oxaloacetate <=> H2O + Phosphoenolpyruvate + CO2 (R00345, EC 4.1.1.31). Catalysed by phosphoenolpyruvate carboxylase: ppc (SP_1068).
Phosphoenolpyruvate => Pyruvate. ATP + Pyruvate <=> ADP + Phosphoenolpyruvate (R00200, EC 2.7.1.40). Catalysed by pyruvate kinase: pyk (SP_0897).
Pyruvate => Acetyl phosphate. Pyruvate + Orthophosphate + Oxygen <=> Acetyl phosphate + Hydrogen peroxide + CO2 (R00207, EC 1.2.3.3). Catalysed by pyruvate oxidase: spxB (SP_0730).
Acetyl phosphate => Acetate. Acetyl phosphate + H2O <=> Acetate + Orthophosphate (R00317, EC 3.6.1.7). Catalysed by acylphosphatase: SP_1974.
Acetyl-CoA + Formate <=> Pyruvate. Acetyl-CoA + Formate <=> CoA + Pyruvate (R00212, EC 2.3.1.54). Catalysed by formate C-acetyltransferase: pfl (SP_0459).
Acetyl-CoA => Malonyl-CoA. ATP + Acetyl-CoA + HCO3- <=> ADP + Orthophosphate + Malonyl-CoA (R00742, EC 6.4.1.2). Catalysed by acetyl-CoA carboxylase, biotin carboxylase subunit: accC (SP_0425); acetyl-CoA carboxylase carboxyl transferase subunit alpha: accA (SP_0427); acetyl-CoA carboxylase carboxyl transferase subunit beta: accD (SP_0426); acetyl-CoA carboxylase biotin carboxyl carrier protein: accB (SP_0423).
Acetyl-CoA => alpha-Isopropylmalate. alpha-Isopropylmalate + CoA <=> Acetyl-CoA + 3-Methyl-2-oxobutanoic acid + H2O (R01213, EC 2.3.3.13). Catalysed by 2-isopropylmalate synthase: SP_1258.
Phosphoenolpyruvate => Pyruvate. Nucleoside triphosphate + Pyruvate <=> NDP + Phosphoenolpyruvate (R02320, EC 2.7.1.40). Catalysed by pyruvate kinase: pyk.
(S)-Lactate <=> Pyruvate. (S)-Lactate + NAD+ <=> Pyruvate + NADH + H+ (R00703, EC 1.1.1.27). Catalysed by L-lactate dehydrogenase: ldh (SP_1220).
Acetaldehyde <=> Acetyl-CoA. Acetaldehyde + CoA + NAD+ <=> Acetyl-CoA + NADH + H+ (R00228, EC 1.2.1.10). Catalysed by acetaldehyde dehydrogenase / alcohol dehydrogenase: SP_2026.
Ethanol <=> Acetaldehyde. Ethanol + NAD+ <=> Acetaldehyde + NADH + H+ (R00754, EC 1.1.1.1). Catalysed by acetaldehyde dehydrogenase / alcohol dehydrogenase: SP_2026; alcohol dehydrogenase, propanol-preferring: SP_0285.
(R)-S-Lactoylglutathione => (R)-Lactate. (R)-S-Lactoylglutathione + H2O <=> Glutathione + (R)-Lactate (R01736, EC 3.1.2.6). Catalysed by hydroxyacylglutathione hydrolase: SP_1646.
(R)-S-Lactoylglutathione <=> Methylglyoxal. (R)-S-Lactoylglutathione <=> Glutathione + Methylglyoxal (R02530, EC 4.4.1.5). Catalysed by lactoylglutathione lyase: gloA (SP_0962).

The pathway described above: Pyruvate metabolism - Streptococcus pneumoniae TIGR4 (virulent serotype 4)
KEGG pathway spn00620
Class: Metabolism > Carbohydrate metabolism

## Modules complete in this genome
Phosphate acetyltransferase-acetate kinase pathway, acetyl-CoA => acetate (M00579)
Pyruvate oxidation, pyruvate => acetyl-CoA (M00307)
